2702.463 (emmamglass/bacterialvaginosis_interactions): Terpenoid backbone biosynthesis
Organism: Gardnerella vaginalis
9 reactions and 6 genes.
The model file names no subsystems; reactions are grouped by the subsystem or pathway that their identifiers have in BiGG, VMH, KEGG or MetaCyc, so a group may be only a fragment of its pathway.
Identifiers like tfr:BR63_04245 are KEGG genes, often of other species, which seem to stand in for this genome's matching genes.

1. (E)-4-hydroxy-3-methylbut-2-en-1-yl diphosphate reductase, EC 1.17.1.2
   1-Hydroxy-2-methyl-2-butenyl 4-diphosphate + NADH + H+ => DMAPP + H2O + NAD  (cytosol)
   Genes: tfr:BR63_04245

2. (2E,6E)-farnesyl diphosphate synthetase, EC 2.5.1.1
   Isopentenyldiphosphate + DMAPP => PPi + H+ + Geranyldiphosphate  (cytosol)
   Genes: gvg:HMPREF0421_20604

3. (2E,6E)-farnesyl diphosphate synthase, EC 2.5.1.10
   Geranyldiphosphate + Isopentenyldiphosphate => Farnesyldiphosphate + PPi + H+  (cytosol)
   Genes: gvg:HMPREF0421_20604

4. Trans,Trans-Farnesyl-Diphosphate:Isopentenyl-Diphosphate Farnesyltranstransferase, EC 2.5.1.29
   Isopentenyldiphosphate + Farnesyldiphosphate => Geranylgeranyl diphosphate + PPi + H+  (cytosol)
   Genes: gvg:HMPREF0421_20604

5. Isopentenylpyrophosphate Isomerase, EC 5.3.3.2
   Isopentenyldiphosphate <=> DMAPP  (cytosol)
   Genes: gvg:HMPREF0421_21151

6. (E)-4-hydroxy-3-methylbut-2-en-1-yl diphosphate reductase, EC 1.17.1.2
   NADPH + H+ + 1-Hydroxy-2-methyl-2-butenyl 4-diphosphate => H2O + NADP + Isopentenyldiphosphate  (cytosol)
   Genes: tfr:BR63_04245

7. Di-Trans,Poly-Cis-Decaprenyl-Diphosphate:Isopentenyl-Diphosphate, EC 2.5.1.31
   7 Isopentenyldiphosphate + trans,trans,cis-Geranylgeranyl diphosphate => Bactoprenyl diphosphate + 7 PPi + 7 H+  (cytosol)
   Genes: gvg:HMPREF0421_20508

8. Atp:(R)-5-Diphosphomevalonate Carboxy-Lyase (Adding Atp; Isopentenyl-Diphosphate-Forming), EC 4.1.1.33
   5-diphosphomevalonate + ATP => Isopentenyldiphosphate + ADP + Phosphate + CO2  (cytosol)
   Genes: gvh:HMPREF9231_0384

9. Hydroxymethylglutaryl-Coa Reductase, EC 1.1.1.88
   Mevalonic acid + 2 NAD + CoA <=> 2 NADH + 2 H+ + HMG-CoA  (cytosol)
   Genes: gvg:HMPREF0421_21108

Genes: gvg:HMPREF0421_20508, tfr:BR63_04245, gvg:HMPREF0421_20604, gvg:HMPREF0421_21151, gvh:HMPREF9231_0384, gvg:HMPREF0421_21108